One subsystem of SRR9205618.asm1 (Gibbons-Lab/2021_microbiome_course_data), a genome-scale metabolic model of an organism or community that the file does not name: 28 reactions and 28 genes.
The model file names no subsystems; reactions are grouped by the subsystem or pathway that their identifiers have in BiGG, VMH, KEGG or MetaCyc, so a group may be only a fragment of its pathway.

1. Adenylosuccinate synthase, EC 6.3.4.4
   L-Aspartate + GTP + IMP -> N6-(1,2-Dicarboxyethyl)-AMP + GDP + 2 H+ + Phosphate  (cytosol)
   Genes: k141_36_157

2. Adenylsuccinate lyase, EC 4.3.2.2
   N6-(1,2-Dicarboxyethyl)-AMP <-> AMP + Fumarate  (cytosol)
   Genes: k141_40_490

3. Adenylosuccinate lyase, EC 4.3.2.2
   (S)-2-[5-Amino-1-(5-phospho-D-ribosyl)imidazole-4-carboxamido]succinate <-> 5-Amino-1-(5-Phospho-D-ribosyl)imidazole-4-carboxamide + Fumarate  (cytosol)
   Genes: k141_40_490

4. Phosphoribosylaminoimidazolecarboxamide formyltransferase, EC 2.1.2.3
   10-Formyltetrahydrofolate + 5-Amino-1-(5-Phospho-D-ribosyl)imidazole-4-carboxamide <-> 5-Formamido-1-(5-phospho-D-ribosyl)imidazole-4-carboxamide + 5,6,7,8-Tetrahydrofolate  (cytosol)
   Genes: k141_14_20

5. IMP cyclohydrolase, EC 2.1.2.3, 3.5.4.10
   H2O + IMP <-> 5-Formamido-1-(5-phospho-D-ribosyl)imidazole-4-carboxamide  (cytosol)
   Genes: k141_14_20

6. Phosphoribosylglycinamide formyltransferase, EC 2.1.2.2
   10-Formyltetrahydrofolate + N1-(5-Phospho-D-ribosyl)glycinamide <-> N2-Formyl-N1-(5-phospho-D-ribosyl)glycinamide + H+ + 5,6,7,8-Tetrahydrofolate  (cytosol)
   Genes: k141_14_19 or k141_14_21 or k141_33_37

7. Phosphoribosylformylglycinamidine synthase, EC 6.3.5.3
   ATP + N2-Formyl-N1-(5-phospho-D-ribosyl)glycinamide + L-Glutamine + H2O -> ADP + 2-(Formamido)-N1-(5-phospho-D-ribosyl)acetamidine + L-Glutamate + 2 H+ + Phosphate  (cytosol)
   Genes: k141_14_15

8. Phosphoribosylaminoimidazole synthase, EC 6.3.3.1
   ATP + 2-(Formamido)-N1-(5-phospho-D-ribosyl)acetamidine -> ADP + 5-amino-1-(5-phospho-D-ribosyl)imidazole + H+ + Phosphate  (cytosol)
   Genes: k141_14_18 or k141_14_21

9. Phosphoribosylaminoimidazole carboxylase, EC 6.3.4.18
   5-amino-1-(5-phospho-D-ribosyl)imidazole + ATP + Bicarbonate -> 5-phosphoribosyl-5-carboxyaminoimidazole + ADP + H+ + Phosphate  (cytosol)
   Genes: k141_14_13 or k141_14_14

10. Phosphoribosylaminoimidazole carboxylase (mutase rxn), EC 5.4.99.18
   5-amino-1-(5-phospho-D-ribosyl)imidazole-4-carboxylate <-> 5-phosphoribosyl-5-carboxyaminoimidazole  (cytosol)
   Genes: k141_14_13

11. Fumarate dependent DHORD, EC 1.3.98.1
   (S)-Dihydroorotate + Fumarate -> Orotate + Succinate  (cytosol)
   Genes: k141_0_184 or k141_0_19 or k141_0_43

12. Orotate phosphoribosyltransferase, EC 2.4.2.10
   Orotidine 5'-phosphate + Diphosphate <-> Orotate + 5-Phospho-alpha-D-ribose 1-diphosphate  (cytosol)
   Genes: k141_0_188

13. Glutamine phosphoribosyldiphosphate amidotransferase, EC 2.4.2.14
   L-Glutamine + H2O + 5-Phospho-alpha-D-ribose 1-diphosphate -> L-Glutamate + Diphosphate + 5-Phospho-beta-D-ribosylamine  (cytosol)
   Genes: k141_14_17

14. Phosphoribosylglycinamide synthase, EC 6.3.4.13
   ATP + Glycine + 5-Phospho-beta-D-ribosylamine <-> ADP + N1-(5-Phospho-D-ribosyl)glycinamide + H+ + Phosphate  (cytosol)
   Genes: k141_14_18 or k141_14_21

15. GAR transformylase-T, EC 2.1.2.-
   ATP + Formate + N1-(5-Phospho-D-ribosyl)glycinamide -> ADP + N2-Formyl-N1-(5-phospho-D-ribosyl)glycinamide + H+ + Phosphate  (cytosol)
   Genes: k141_14_19 or k141_33_37

16. Aspartate carbamoyltransferase, EC 2.1.3.2
   L-Aspartate + Carbamoyl phosphate -> N-Carbamoyl-L-aspartate + H+ + Phosphate  (cytosol)
   Genes: k141_0_182 or k141_0_189 or (k141_0_180 and k141_0_189)

17. Dihydroorotase, EC 3.5.2.3
   (S)-Dihydroorotate + H2O <-> N-Carbamoyl-L-aspartate + H+  (cytosol)
   Genes: k141_0_180 or k141_0_189

18. CTP synthase (glutamine), EC 6.3.4.2
   ATP + L-Glutamine + H2O + UTP -> ADP + CTP + L-Glutamate + 2 H+ + Phosphate  (cytosol)
   Genes: k141_11_67

19. Dihydoorotic acid dehydrogenase (quinone8)
   (S)-Dihydroorotate + Ubiquinone-8 -> Orotate + Ubiquinol-8  (cytosol)
   Genes: k141_0_183 or k141_0_43 or (k141_0_183 and k141_0_184)

20. Dihydroorotic acid (menaquinone-8)
   (S)-Dihydroorotate + Menaquinone 8 -> Menaquinol 8 + Orotate  (cytosol)
   Genes: k141_0_43 or (k141_0_183 and k141_0_184)

21. Dihydoorotic acid dehydrogenase  irreversible, EC 1.3.99.11
   (S)-Dihydroorotate + O2 -> Hydrogen peroxide + Orotate  (cytosol)
   Genes: k141_0_43 or (k141_0_183 and k141_0_184)

22. IMP dehydrogenase, EC 1.1.1.205
   H2O + IMP + NAD+ -> H+ + NADH + Xanthosine 5'-phosphate  (cytosol)
   Genes: k141_21_18

23. GMP synthase, EC 6.3.5.2
   ATP + Ammonium + Xanthosine 5'-phosphate -> AMP + GMP + 2 H+ + Diphosphate  (cytosol)
   Genes: k141_21_19

24. Guanylate kinase  GMPdATP, EC 2.7.4.8
   DATP + GMP <-> DADP + GDP  (cytosol)
   Genes: k141_64_161

25. GMP synthase, EC 6.3.5.2
   ATP + L-Glutamine + H2O + Xanthosine 5'-phosphate -> AMP + L-Glutamate + GMP + 2 H+ + Diphosphate  (cytosol)
   Genes: k141_21_19

26. Orotidine-5'-phosphate decarboxylase, EC 4.1.1.23
   H+ + Orotidine 5'-phosphate -> CO2 + UMP  (cytosol)
   Genes: k141_0_185

27. Phosphoribosylaminoimidazolesuccinocarboxamide synthase, EC 6.3.2.6
   5-amino-1-(5-phospho-D-ribosyl)imidazole-4-carboxylate + L-Aspartate + ATP -> (S)-2-[5-Amino-1-(5-phospho-D-ribosyl)imidazole-4-carboxamido]succinate + ADP + H+ + Phosphate  (cytosol)
   Genes: k141_14_16

28. YUMP synthetase
   Alpha-D-Ribose 5-phosphate + Uracil <-> H2O + Pseudouridine 5 phosphate  (cytosol)
   Genes: k141_36_164 or k141_58_200 or (k141_36_164 and k141_40_16)

Genes: k141_40_490, k141_36_157, k141_14_20, k141_14_13, k141_14_14, k141_0_182, k141_0_189, k141_0_180, k141_11_67, k141_0_183, k141_0_43, k141_0_184, k141_0_19, k141_14_19, k141_14_21, k141_33_37, k141_64_161, k141_14_17, k141_21_19, k141_21_18, k141_0_185, k141_0_188, k141_14_18, k141_14_16, k141_14_15, k141_36_164, k141_58_200, k141_40_16

Subsystem: Purine and Pyrimidine Biosynthesis